A KEGG organism pathway
Organism: Yersinia enterocolitica WA (Prokaryotes > Bacteria > Enterobacteria > Yersinia)
The steps and any description are KEGG's general ones. This genome's genes are matched to them by orthology.

## Reaction sequence 1
(1) Nitrate => Nitrite. Nitrite + Acceptor + H2O <=> Nitrate + Reduced acceptor (R00798, EC 1.7.99.-). Catalysed by nitrate reductase (cytochrome): napA (CH47_571); nitrate reductase (cytochrome), electron transfer subunit: CH47_572. Alternatively: 2 Ferrocytochrome + Nitrate <=> 2 Ferricytochrome + Nitrite + H2O (R03071, EC 1.9.6.1). Catalysed by nitrate reductase (cytochrome): napA.
(2) Nitrite => Ammonia. Ammonia + 3 NAD+ + 2 H2O <=> Nitrite + 3 NADH + 3 H+ (R00787, EC 1.7.1.15). Catalysed by nitrite reductase (NADH) large subunit: nirB (CH47_3767); nitrite reductase (NADH) small subunit: nirD (CH47_3766).

Name of this pathway: Nitrogen cycle - Yersinia enterocolitica WA
KEGG pathway yew01310
Class: Pathway map

This map is essentially the same as map00910 Nitrogen metabolism, but an emphasis here is how chemical compounds are transformed as a biogeochemical cycle and how different microorganisms are involved in specific transformation processes represented by KEGG module M numbers. They include: nitrogen fixation of converting atmospheric nitrogen to ammonia by diazotrophs, such as Rhizobium and Klebsiella, nitrification or oxidation of ammonia to nitrite and nitrate by denitrifying bacteria, such as Nitrosospira, denitrification or reduction of nitrate ultimately to molecular nitrogen by denitrifying bacteria, such as Pseudomonas, dissimilatory nitrate reduction from nitrate to ammonia by many bacteria including Enterobacteria, and annamox or anaerobic ammonium oxidation for conversion of nitrite and ammonium ion directly to molecular nitrogen by certain Planctomycetota. In the nitrogen cycle, eukaryotes are involved only in the energy-consuming assimilatory nitrate reduction. More details of organism groups responsible for each transformation step can be viewed from Taxonomy mapping.

## Modules complete in this genome
Dissimilatory nitrate reduction, nitrate => ammonia (M00530)
